Pentose and glucuronate interconversions in Polymorphum gilvum SL003B-26A1
Subsystem of KBase model GCF_000192745.1, a genome-scale metabolic model of Polymorphum gilvum SL003B-26A1. It holds 8 reactions and 8 genes.
The model file names no subsystems; reactions are grouped by the subsystem or pathway that their identifiers have in BiGG, VMH, KEGG or MetaCyc, so a group may be only a fragment of its pathway.

- Xylose ⇌ D-Lyxulose in the cytosol. D-xylose aldose-ketose-isomerase (EC 5.3.1.5), encoded by SL003B_RS03825. KEGG R01432.
- ATP + D-Lyxulose ⇌ ADP + H+ + D-Xylulose5-phosphate in the cytosol. ATP:D-xylulose 5-phosphotransferase (EC 2.7.1.17), encoded by SL003B_RS03820. KEGG R01639.
- UTP + Glucose-1-phosphate ⇌ PPi + UDP-glucose in the cytosol. UTP:alpha-D-glucose-1-phosphate uridylyltransferase (EC 2.7.7.9), encoded by SL003B_RS11270. KEGG R00289.
- D-Galacturonate ⇌ D-Tagaturonate in the cytosol. D-Galacturonate aldose-ketose-isomerase (EC 5.3.1.12), encoded by SL003B_RS12325. KEGG R01983.
- NAD + D-Mannonate ⇌ NADH + H+ + D-Fructuronate in the cytosol. D-Mannonate:NAD+ 5-oxidoreductase (EC 1.1.1.57), encoded by SL003B_RS16160. KEGG R02454.
- Glucuronate ⇌ D-Fructuronate in the cytosol. D-glucuronate aldose-ketose-isomerase (EC 5.3.1.12), encoded by SL003B_RS12325. KEGG R01482.
- NADP + L-Lyxitol ⇌ NADPH + H+ + L-Arabinose in the cytosol. L-Arabitol:NADP+ 1-oxidoreductase (EC 1.1.1.21), encoded by SL003B_RS09175. KEGG R01759.
- D-Mannonate → H2O + 2-keto-3-deoxygluconate in the cytosol. D-mannonate hydro-lyase (EC 4.2.1.8), encoded by SL003B_RS12595 and SL003B_RS16125. KEGG R05606.